Model Exported from COBRA Toolbox (pkocabas80/iPichia2): Glycine and Serine Metabolism
Organism: Komagataella phaffii GS115
25 reactions and 13 genes.

1. Aminoacetone:oxygen oxidoreductase(deaminating)(flavin-containing), EC 1.4.3.21, 1.4.3.4, 1.4.3.6
   H2O + oxygen + aminoacetone => ammonium + Hydrogen peroxide + methylglyoxal  (cytosol)

2. glycine C-acetyltransferase, EC 2.3.1.29, 2.3.1.37
   CoA + l-2-amino-3-oxobutanoate => acetyl-coa + glycine  (cytosol)

3. glycine:oxygen oxidoreductase (deaminating);
   H2O + oxygen + glycine => ammonium + Hydrogen peroxide + glyoxylate  (cytosol) Closed in the default model.

4. Alanine glyoxylate aminotransferase (irreversible), EC 2.6.1.44
   l-alanine + glyoxylate => pyruvate + glycine  (cytosol)

5. glycine hydroxymethyltransferase, reversible, EC 2.1.2.1
   l-serine + tetrahydrofolate <=> H2O + glycine + 5,10-methylenetetrahydrofolate  (cytosol)

6. 2-Oxobutanoate dehydrogenase, cytosolic
   nad+ + CoA + 2-oxobutanoate => CO2 + NADH + propanoyl-coa  (mitochondrion)

7. primary-amine oxidase
   H2O + oxygen + cadaverine => ammonium + Hydrogen peroxide + 5-aminopentanal  (cytosol)
   Genes: PAS_chr1-4_0441

8. glycine hydroxymethyltransferase, reversible, mitochondrial, EC 2.1.2.1
   tetrahydrofolate + l-serine <=> H2O + glycine + 5,10-methylenetetrahydrofolate  (mitochondrion)
   Genes: PAS_chr4_0587 or PAS_chr4_0415

9. glycine-cleavage complex (lipoamide), mitochondrial, EC 1.4.4.2
   h+ + glycine + lipoamide <=> CO2 + s-aminomethyldihydrolipoamide  (mitochondrion)
   Genes: PAS_FragB_0053 and PAS_FragB_0009 and PAS_chr2-2_0492

10. glycine-cleavage system (lipoamide) irreversible, mitochondrial, EC 2.1.2.10
   tetrahydrofolate + s-aminomethyldihydrolipoamide => 5,10-methylenetetrahydrofolate + ammonium + dihydrolipoamide  (mitochondrion)
   Genes: PAS_FragB_0053 or PAS_chr2-2_0048 or PAS_chr2-2_0492 or PAS_FragB_0009

11. glycine-cleavage complex (lipoamide), mitochondrial, EC 1.8.1, 1.8.1.4
   nad+ + dihydrolipoamide <=> h+ + NADH + lipoamide  (mitochondrion)
   Genes: PAS_FragB_0053 or PAS_chr2-2_0048 or PAS_chr2-2_0492 or PAS_FragB_0009

12. glycine cleavage system, mitochondrial, EC 1.4.4.2, 1.8.1.4, 2.1.2.10
   nad+ + glycine + tetrahydrofolate => CO2 + NADH + 5,10-methylenetetrahydrofolate + ammonium  (mitochondrion)
   Genes: PAS_FragB_0053 or PAS_chr2-2_0048 or PAS_chr2-2_0492 or PAS_FragB_0009

13. glycine-cleavage complex (lipoylprotein), mitochondrial, EC 1.4.4.2
   h+ + glycine + lipoylprotein <=> CO2 + s-aminomethyldihydrolipoylprotein  (mitochondrion)
   Genes: PAS_FragB_0053 or PAS_chr2-2_0048 or PAS_chr2-2_0492 or PAS_FragB_0009

14. glycine-cleavage complex (lipoylprotein) irreversible, mitochondrial, EC 2.1.2.10
   tetrahydrofolate + s-aminomethyldihydrolipoylprotein => 5,10-methylenetetrahydrofolate + ammonium + dihydrolipoylprotein  (mitochondrion)
   Genes: PAS_FragB_0053 or PAS_chr2-2_0048 or PAS_chr2-2_0492 or PAS_FragB_0009

15. glycine-cleavage complex (lipoylprotein), mitochondrial, EC 1.8.1.4
   nad+ + dihydrolipoylprotein <=> h+ + NADH + lipoylprotein  (mitochondrion)
   Genes: PAS_FragB_0053 or PAS_chr2-2_0048 or PAS_chr2-2_0492 or PAS_FragB_0009

16. homoserine dehydrogenase (NADH), irreversible, EC 1.1.1.3
   h+ + NADH + l-aspartate 4-semialdehyde => nad+ + l-homoserine  (cytosol)
   Genes: PAS_chr1-4_0049

17. homoserine kinase, EC 2.7.1.39
   ATP + l-homoserine => h+ + ADP + o-phospho-l-homoserine  (cytosol)
   Genes: PAS_chr3_0899

18. homoserine dehydrogenase (NADP), irreversible
   h+ + NADPH + l-aspartate 4-semialdehyde => NADP+ + l-homoserine  (cytosol)
   Genes: PAS_chr1-4_0049

19. phosphoglycerate dehydrogenase, EC 1.1.1.95
   nad+ + 3-phospho-d-glycerate => h+ + NADH + 3-phosphohydroxypyruvate  (cytosol)
   Genes: PAS_chr2-1_0657

20. phosphoserine transaminase, EC 2.6.1.52
   l-glutamate + 3-phosphohydroxypyruvate => 2-oxoglutarate + o-phospho-l-serine  (cytosol)
   Genes: PAS_chr3_0566

21. phosphoserine phosphatase (L-serine), EC 3.1.3.3
   H2O + o-phospho-l-serine => phosphate + l-serine  (cytosol)
   Genes: PAS_chr4_0285

22. L-serine dehydrogenase, EC 1.1.1.276
   NADP+ + l-serine <=> h+ + NADPH + 2-aminomalonate semialdehyde  (cytosol)

23. L-serine dehydrogenase, spontaneous
   h+ + 2-aminomalonate semialdehyde => CO2 + aminoacetaldehyde  (cytosol)

24. cystathionine beta-synthase, EC 4.2.1.22
   l-homocysteine + l-serine => H2O + l-cystathionine  (cytosol)
   Genes: PAS_chr2-2_0137

25. L-serine deaminase, EC 4.3.1.15, 4.3.1.17, 4.3.1.19
   l-serine => ammonium + pyruvate  (cytosol)